EMBL GEMs Enterococcus saccharolyticus subsp saccharolyticus ATCC 43076: Arginine and proline metabolism
Organism: Enterococcus saccharolyticus subsp saccharolyticus ATCC 43076
24 reactions and 23 genes.
The model file names no subsystems; reactions are grouped by the subsystem or pathway that their identifiers have in BiGG, VMH, KEGG or MetaCyc, so a group may be only a fragment of its pathway.

1. 4-aminobutyrate transaminase (ABTA), EC 2.6.1.19
   4-Aminobutanoate + 2-Oxoglutarate → L-Glutamate + Succinic semialdehyde  (cytosol)
   Genes: WP_016175527.1 or WP_016176153.1

2. N-acetylglutamate synthase (ACGS), EC 2.3.1.1
   Acetyl-CoA + L-Glutamate → N-Acetyl-L-glutamate + Coenzyme A + H+  (cytosol)
   Genes: WP_016175445.1

3. Acetylglutamate kinase (ACGK), EC 2.7.2.8
   N-Acetyl-L-glutamate + ATP → N-Acetyl-L-glutamyl 5-phosphate + ADP  (cytosol)
   Genes: WP_016175444.1

4. N-acetyl-g-glutamyl-phosphate reductase (AGPR), EC 1.2.1.38
   N-Acetyl-L-glutamate 5-semialdehyde + Nicotinamide adenine dinucleotide phosphate + Phosphate ⇌ N-Acetyl-L-glutamyl 5-phosphate + H+ + Nicotinamide adenine dinucleotide phosphate - reduced  (cytosol)
   Genes: WP_016175446.1

5. Acetylornithine transaminase (ACOTA), EC 2.6.1.11
   N2-Acetyl-L-ornithine + 2-Oxoglutarate ⇌ N-Acetyl-L-glutamate 5-semialdehyde + L-Glutamate  (cytosol)
   Genes: WP_016175447.1 or WP_016175527.1

6. Glutamate 5-kinase (GLU5K), EC 2.7.2.11
   ATP + L-Glutamate → ADP + L-Glutamate 5-phosphate  (cytosol)
   Genes: WP_016176060.1

7. Glutamate-5-semialdehyde dehydrogenase (G5SD), EC 1.2.1.41
   L-Glutamate 5-phosphate + H+ + Nicotinamide adenine dinucleotide phosphate - reduced → L-Glutamate 5-semialdehyde + Nicotinamide adenine dinucleotide phosphate + Phosphate  (cytosol)
   Genes: WP_016176059.1

8. L-glutamate 5-semialdehyde dehydratase (spontaneous) (G5SADs)
   L-Glutamate 5-semialdehyde → 1-Pyrroline-5-carboxylate + H+ + H2O  (cytosol)
   Genes: none (spontaneous)

9. Pyrroline-5-carboxylate reductase (P5CR), EC 1.5.1.2
   1-Pyrroline-5-carboxylate + 2 H+ + Nicotinamide adenine dinucleotide phosphate - reduced → Nicotinamide adenine dinucleotide phosphate + L-Proline  (cytosol)
   Genes: WP_016173836.1 or WP_016174024.1 or WP_016176380.1 or WP_081633708.1

10. Pyrroline-5-carboxylate reductase(nadh) (P5CRx), EC 1.5.99.8
   1-Pyrroline-5-carboxylate + 2 H+ + Nicotinamide adenine dinucleotide - reduced → Nicotinamide adenine dinucleotide + L-Proline  (cytosol)
   Genes: WP_016173836.1 or WP_081633708.1

11. Succinate-semialdehyde dehydrogenase (NADP) (SSALy), EC 1.2.1.79
   H2O + Nicotinamide adenine dinucleotide phosphate + Succinic semialdehyde → 2 H+ + Nicotinamide adenine dinucleotide phosphate - reduced + Succinate  (cytosol)
   Genes: WP_016174279.1

12. Acetylornithine deacetylase (ACODA), EC 3.5.1.16
   N2-Acetyl-L-ornithine + H2O → Acetate + Ornithine  (cytosol)

13. Ornithine carbamoyltransferase (OCBT), EC 2.1.3.3
   Carbamoyl phosphate + Ornithine ⇌ L-Citrulline + H+ + Phosphate  (cytosol)
   Genes: WP_016175443.1

14. Argininosuccinate synthase (ARGSS), EC 6.3.4.5
   L-Aspartate + ATP + L-Citrulline → AMP + N(omega)-(L-Arginino)succinate + H+ + Diphosphate  (cytosol)
   Genes: WP_016175368.1

15. Argininosuccinate lyase (ARGSL), EC 4.3.2.1
   N(omega)-(L-Arginino)succinate ⇌ L-Arginine + Fumarate  (cytosol)
   Genes: WP_016175369.1

16. Arginine decarboxylase (ARGDC), EC 4.1.1.19
   L-Arginine + H+ → Agmatine + CO2  (cytosol)
   Genes: WP_016173865.1

17. Agmatinase (AGMT), EC 3.5.3.11
   Agmatine + H2O → Putrescine + Urea  (cytosol)
   Genes: WP_016173867.1

18. Putrescine Transaminase (PTRCTA), EC 2.6.1.82
   2-Oxoglutarate + Putrescine → 4-Aminobutanal + L-Glutamate  (cytosol)
   Genes: WP_016176153.1

19. Spermidine synthase (SPMS), EC 2.5.1.16
   S-Adenosylmethioninamine + Putrescine → 5-Methylthioadenosine + H+ + Spermidine  (cytosol)
   Genes: WP_016173866.1

20. Methylthioadenosine nucleosidase (MTAN), EC 3.2.2.9
   5-Methylthioadenosine + H2O → 5-Methylthio-D-ribose + Adenine  (cytosol)
   Genes: WP_016174158.1

21. Ornithine cyclodeaminase (ORNCD), EC 4.3.1.12
   Ornithine → Ammonium + L-Proline  (cytosol)
   Genes: WP_016174543.1

22. Ornithine Decarboxylase (ORNDC), EC 4.1.1.17
   H+ + Ornithine → CO2 + Putrescine  (cytosol)
   Genes: WP_016173865.1

23. Adenosylmethionine decarboxylase (ADMDC), EC 4.1.1.50
   S-Adenosyl-L-methionine + H+ → S-Adenosylmethioninamine + CO2  (cytosol)

24. Carbamoyl-phosphate synthase (glutamine-hydrolysing) (CBPS), EC 6.3.5.5
   2 ATP + L-Glutamine + H2O + Bicarbonate → 2 ADP + Carbamoyl phosphate + L-Glutamate + 2 H+ + Phosphate  (cytosol)
   Genes: WP_016175081.1 and WP_016175082.1

Genes: WP_016175527.1, WP_016176153.1, WP_016175444.1, WP_016175445.1, WP_016175447.1, WP_016173867.1, WP_016175446.1, WP_016173865.1, WP_016175369.1, WP_016175368.1, WP_016175081.1, WP_016175082.1, WP_016176059.1, WP_016176060.1, WP_016174158.1, WP_016175443.1, WP_016174543.1, WP_016173836.1, WP_016174024.1, WP_016176380.1, WP_081633708.1, WP_016173866.1, WP_016174279.1